Bacteroides thetaiotaomicron VPI-5482 (mmundy42/cobrababel): Purine and Pyrimidine Biosynthesis
Organism: Bacteroides thetaiotaomicron
22 reactions and 27 genes.
The model file names no subsystems; reactions are grouped by the subsystem or pathway that their identifiers have in BiGG, VMH, KEGG or MetaCyc, so a group may be only a fragment of its pathway.

1. adenylosuccinate synthase (ADSS), EC 6.3.4.4
   L-aspartate(1-) + GTP + IMP => N6-(1,2-Dicarboxyethyl)-AMP + GDP + 2 H+ + phosphate  (cytosol)
   Genes: 6666666.58896.peg.1967

2. adenylsuccinate lyase (ADSL1r), EC 4.3.2.2
   N6-(1,2-Dicarboxyethyl)-AMP <=> AMP + Fumarate  (cytosol)
   Genes: 6666666.58896.peg.4124

3. adenylosuccinate lyase (ADSL2r), EC 4.3.2.2
   (S)-2-[5-Amino-1-(5-phospho-D-ribosyl)imidazole-4-carboxamido]succinate <=> 5-Amino-1-(5-Phospho-D-ribosyl)imidazole-4-carboxamide + Fumarate  (cytosol)
   Genes: 6666666.58896.peg.4124

4. phosphoribosylaminoimidazolecarboxamide formyltransferase (AICART), EC 2.1.2.3
   10-Formyltetrahydrofolate + 5-Amino-1-(5-Phospho-D-ribosyl)imidazole-4-carboxamide <=> 5-Formamido-1-(5-phospho-D-ribosyl)imidazole-4-carboxamide + 5,6,7,8-Tetrahydrofolate  (cytosol)
   Genes: 6666666.58896.peg.4064 or 6666666.58896.peg.544

5. IMP cyclohydrolase (IMPC), EC 3.5.4.10
   H2O + IMP <=> 5-Formamido-1-(5-phospho-D-ribosyl)imidazole-4-carboxamide  (cytosol)
   Genes: 6666666.58896.peg.4064

6. Fumarate dependent DHORD (DHORDfum), EC 1.3.98.1
   (S)-dihydroorotate + Fumarate => Orotate + Succinate  (cytosol)
   Genes: 226186.12.peg.1025

7. aspartate carbamoyltransferase (ASPCT), EC 2.1.3.2
   L-aspartate(1-) + Carbamoyl phosphate => N-Carbamoyl-L-aspartate + H+ + phosphate  (cytosol)
   Genes: 226186.12.peg.757

8. dihydroorotase (DHORTS), EC 3.5.2.3
   (S)-dihydroorotate + H2O <=> N-Carbamoyl-L-aspartate + H+  (cytosol)
   Genes: 6666666.58896.peg.266

9. CTP synthase (glutamine) (CTPS2), EC 6.3.4.2
   ATP + L-glutamine + H2O + UTP => ADP + CTP + L-glutamate(1-) + 2 H+ + phosphate  (cytosol)
   Genes: 6666666.58896.peg.619

10. dihydoorotic acid dehydrogenase (quinone8) (DHORD2), EC 1.3.5.2
   (S)-dihydroorotate + Ubiquinone-8 => Orotate + Ubiquinol-8  (cytosol)
   Genes: 6666666.58896.peg.1063 or (6666666.58896.peg.936 and 6666666.58896.peg.937)

11. dihydroorotic acid (menaquinone-8) (DHORD5), EC 1.3.5.2
   (S)-dihydroorotate + Menaquinone 8 => Menaquinol 8 + Orotate  (cytosol)
   Genes: 6666666.58896.peg.936 and 6666666.58896.peg.937

12. (S)-Dihydroorotateoxygen oxidoreductase (DHORDi), EC 1.3.3.1
   (S)-dihydroorotate + O2 => Hydrogen peroxide + Orotate  (cytosol)
   Genes: 6666666.58896.peg.1063 or (6666666.58896.peg.936 and 6666666.58896.peg.937)

13. GAR transformylase-T (GART), EC 2.1.2.-
   ATP + Formate + N1-(5-Phospho-D-ribosyl)glycinamide => ADP + N2-Formyl-N1-(5-phospho-D-ribosyl)glycinamide + H+ + phosphate  (cytosol)
   Genes: 6666666.58896.peg.740

14. phosphoribosylformylglycinamidine synthase (PRFGS), EC 1.1.1.21
   ATP + N2-Formyl-N1-(5-phospho-D-ribosyl)glycinamide + L-glutamine + H2O => ADP + 2-(Formamido)-N1-(5-phospho-D-ribosyl)acetamidine + L-glutamate(1-) + H+ + phosphate  (cytosol)
   Genes: 6666666.58896.peg.1846

15. phosphoribosylaminoimidazole synthase (PRAIS), EC 6.3.3.1
   ATP + 2-(Formamido)-N1-(5-phospho-D-ribosyl)acetamidine => ADP + 5-amino-1-(5-phospho-D-ribosyl)imidazole + 2 H+ + phosphate  (cytosol)
   Genes: 6666666.58896.peg.4491

16. glutamine phosphoribosyldiphosphate amidotransferase (GLUPRT), EC 2.4.2.14
   L-glutamine + H2O + 5-Phospho-alpha-D-ribose 1-diphosphate => L-glutamate(1-) + Diphosphate + 5-Phospho-beta-D-ribosylamine  (cytosol)
   Genes: 226186.12.peg.4662 or 6666666.58896.peg.583

17. IMP dehydrogenase (IMPD), EC 1.1.1.205
   H2O + IMP + NAD+ => H+ + NADH + Xanthosine 5'-phosphate  (cytosol)
   Genes: 6666666.58896.peg.4099

18. GMP synthase (GMPS2), EC 6.3.5.2
   ATP + L-glutamine + H2O + Xanthosine 5'-phosphate => AMP + L-glutamate(1-) + GMP + 2 H+ + Diphosphate  (cytosol)
   Genes: 226186.12.peg.2480 or 6666666.58896.peg.4551

19. guanylate kinase (GMPdATP) (GK2), EC 2.7.4.8
   dATP + GMP <=> dADP + GDP  (cytosol)
   Genes: 6666666.58896.peg.2153

20. orotidine-5'-phosphate decarboxylase (OMPDC), EC 4.1.1.23
   H+ + Orotidine 5'-phosphate => CO2 + UMP  (cytosol)
   Genes: 6666666.58896.peg.4489

21. phosphoribosylaminoimidazolesuccinocarboxamide synthase (PRASCSi), EC 6.3.2.6
   5-amino-1-(5-phospho-D-ribosyl)imidazole-4-carboxylate + L-aspartate(1-) + ATP => (S)-2-[5-Amino-1-(5-phospho-D-ribosyl)imidazole-4-carboxamido]succinate + ADP + H+ + phosphate  (cytosol)
   Genes: 6666666.58896.peg.4497

22. yUMP synthetase (YUMPS), EC 4.2.1.70
   alpha-D-Ribose 5-phosphate + uracil <=> H2O + Pseudouridine 5-phosphate  (cytosol)
   Genes: (6666666.58896.peg.4522 and 6666666.58896.peg.3435) or (6666666.58896.peg.4799 and 6666666.58896.peg.3959 and 6666666.58896.peg.4125)